Lactobacillus rhamnosus strain Lr138 (Tjmoutinho/Lactobacillus): Amino sugar and nucleotide sugar metabolism
Organism: Lacticaseibacillus rhamnosus
15 reactions and 18 genes.
The model file names no subsystems; reactions are grouped by the subsystem or pathway that their identifiers have in BiGG, VMH, KEGG or MetaCyc, so a group may be only a fragment of its pathway.

- ATP + L-Arabinose ⇌ ADP + H+ + beta-L-Arabinose 1-phosphate in the cytosol. ATP:L-arabinose 1-phosphotransferase (EC 2.7.1.46), encoded by 47715_.SBML_DOT__peg_._618.
- CDPparatose ⇌ CDPtyvelose in the cytosol. CDP-3,6-dideoxy-D-glucose 2-epimerase (EC 5.1.3.10), encoded by 47715_.SBML_DOT__peg_._1848.
- N-Acetyl-D-glucosamine 6-phosphate ⇌ N-Acetyl-D-glucosamine1-phosphate in the cytosol. N-Acetyl-D-glucosamine 1-phosphate 1,6-phosphomutase (EC 5.4.2.3), encoded by 47715_.SBML_DOT__peg_._1471.
- UTP + N-Acetyl-D-glucosamine1-phosphate ⇌ PPi + UDP-N-acetylglucosamine in the cytosol. UTP:N-acetyl-alpha-D-glucosamine-1-phosphate uridylyltransferase (EC 2.7.7.23), encoded by ((47715_.SBML_DOT__peg_._1757 or 47715_.SBML_DOT__peg_._2907) and (47715_.SBML_DOT__peg_._1757 or 47715_.SBML_DOT__peg_._2907)) or 47715_.SBML_DOT__peg_._1602.
- H2O + UDP-N-acetylglucosamine → UDP + N-Acetyl-D-mannosamine in the cytosol. UDP-N-acetyl-D-glucosamine 2-epimerase (EC 3.2.1.183, 5.1.3.14), encoded by 47715_.SBML_DOT__peg_._1848.
- UDP-N-acetylglucosamine ⇌ UDP-N-acetyl-D-galactosamine in the cytosol. UDP-N-acetyl-D-glucosamine 4-epimerase (EC 5.1.3.2, 5.1.3.7), encoded by 47715_.SBML_DOT__peg_._1564 or 47715_.SBML_DOT__peg_._1853.
- UDP-N-acetylglucosamine ⇌ UDP-N-acetyl-D-mannosamine in the cytosol. UDP-N-acetyl-D-glucosamine 2-epimerase (EC 5.1.3.14), encoded by 47715_.SBML_DOT__peg_._1848.
- UDP-N-acetylglucosamine + Phosphoenolpyruvate ⇌ Phosphate + UDP-N-acetylglucosamine enolpyruvate in the cytosol. Phosphoenolpyruvate:UDP-N-acetyl-D-glucosamine 1-carboxyvinyl-transferase (EC 2.5.1.7), encoded by 47715_.SBML_DOT__peg_._1736.
- NADP + UDP-MurNAc ⇌ NADPH + H+ + UDP-N-acetylglucosamine enolpyruvate in the cytosol. UDP-N-acetylmuramate:NADP+ oxidoreductase (EC 1.1.1.158, 1.3.1.98), encoded by 47715_.SBML_DOT__peg_._2527 or 47715_.SBML_DOT__peg_._87.
- H2O + N-Acetyl-D-glucosamine 6-phosphate ⇌ Acetate + D-Glucosamine phosphate in the cytosol. N-Acetyl-D-glucosamine-6-phosphate amidohydrolase (EC 3.5.1.25), encoded by 47715_.SBML_DOT__peg_._2455 or 47715_.SBML_DOT__peg_._952.
- H2O + D-Glucosamine phosphate → NH3 + D-fructose-6-phosphate in the cytosol. D-glucosamine-6-phosphate aminohydrolase (ketol isomerizing) (EC 3.5.99.6), encoded by 47715_.SBML_DOT__peg_._2259.
- D-Glucosamine1-phosphate ⇌ D-Glucosamine phosphate in the cytosol. D-Glucosamine 1-phosphate 1,6-phosphomutase (EC 5.4.2.10), encoded by 47715_.SBML_DOT__peg_._1023 or 47715_.SBML_DOT__peg_._2726.
- UDP-glucose ⇌ H2O + UDP-4-oxo-6-deoxy-D-glucose in the cytosol. UDP-glucose 4,6-hydro-lyase (UDP-4-dehydro-6-deoxy-D-glucose-forming) (EC 4.2.1.76), encoded by 47715_.SBML_DOT__peg_._591.
- Acetyl-CoA + D-Glucosamine1-phosphate → CoA + H+ + N-Acetyl-D-glucosamine1-phosphate in the cytosol. Acetyl-CoA:D-glucosamine-1-phosphate N-acetyltransferase (EC 2.3.1.157), encoded by (47715_.SBML_DOT__peg_._1757 or 47715_.SBML_DOT__peg_._2907) and (47715_.SBML_DOT__peg_._1757 or 47715_.SBML_DOT__peg_._2907).
- ATP + D-Galacturonate ⇌ ADP + H+ + D-Galacturonate 1-phosphate in the cytosol. ATP:D-galacturonate 1-phosphotransferase (EC 2.7.1.44), encoded by 47715_.SBML_DOT__peg_._340.

Genes: 47715_.SBML_DOT__peg_._618, 47715_.SBML_DOT__peg_._1848, 47715_.SBML_DOT__peg_._1564, 47715_.SBML_DOT__peg_._1853, 47715_.SBML_DOT__peg_._1471, 47715_.SBML_DOT__peg_._2455, 47715_.SBML_DOT__peg_._952, 47715_.SBML_DOT__peg_._2259, 47715_.SBML_DOT__peg_._591, 47715_.SBML_DOT__peg_._2527, 47715_.SBML_DOT__peg_._87, 47715_.SBML_DOT__peg_._1736, 47715_.SBML_DOT__peg_._1757, 47715_.SBML_DOT__peg_._2907, 47715_.SBML_DOT__peg_._340, 47715_.SBML_DOT__peg_._1023, 47715_.SBML_DOT__peg_._2726, 47715_.SBML_DOT__peg_._1602